Organism: Homo sapiens
Category: Metabolic

Summary:
A triglyceride (TG, triacylglycerol, TAG, or triacylglyceride) is an ester derived from glycerol and three fatty acids. Triglycerides are the main constituents of body fat in humans and other animals, as well as vegetable fat. They are also present in the blood to enable the bidirectional transference of adipose fat and blood glucose from the liver, and are a major component of human skin oils. (Wikipedia) De novo biosynthesis of triglycerides is also known as the phosphatidic acid pathway, and it is mainly associated with the liver and adipose tissue. All membrane-localized enzymes are coloured dark green in the image. First, dihydroxyacetone phosphate (or glycerone phosphate) from glycolysis is used by the cytosolic enzyme glycerol-3-phosphate dehydrogenase [NAD(+)] to synthesize sn-glycerol 3-phosphate. Second, the mitochondrial outer membrane enzyme glycerol-3-phosphate acyltransferase esterifies an acyl-group to the sn-1 position of sn-glycerol 3-phosphate to form 1-acyl-sn-glycerol 3-phosphate (lysophosphatidic acid or LPA). The next three steps are localized to the endoplasmic reticulum membrane. The enzyme 1-acyl-sn-glycerol-3-phosphate acyltransferase converts LPA into phosphatidic acid (1,2-diacyl-sn-glycerol 3-phosphate) by esterifying an acyl-group to the sn-2 position of the glycerol backbone. Next, magnesium-dependent phosphatidate phosphatase catalyzes the conversion of phosphatidic acid into diacylglycerol. Last, the enzyme diacylglycerol O-acyltransferase synthesizes triacylglycerol from diacylglycerol and a fatty acyl-CoA.

Reactions:
1. NADH + Dihydroxyacetone phosphate + Hydrogen Ion => NAD + Glycerol 3-phosphate; enzyme: Glycerol-3-phosphate dehydrogenase [NAD(+)], cytoplasmic (GPD1)
2. Glycerol 3-phosphate + cis-Vaccenoyl-CoA => Coenzyme A + LPA(18:1(11Z)/0:0); enzyme: Glycerol-3-phosphate acyltransferase 1, mitochondrial (GPAM)
3. Adrenoyl-CoA + LPA(18:1(11Z)/0:0) => Coenzyme A + PA(18:1(11Z)/22:4(7Z,10Z,13Z,16Z)); enzyme: 1-acyl-sn-glycerol-3-phosphate acyltransferase alpha (AGPAT1)
4. Water + PA(18:1(11Z)/22:4(7Z,10Z,13Z,16Z)) => DG(18:1(11Z)/22:4(7Z,10Z,13Z,16Z)/0:0) + Phosphate; enzyme: Phosphatidate phosphatase LPIN1 (LPIN1)
5. DG(18:1(11Z)/22:4(7Z,10Z,13Z,16Z)/0:0) + Oleoyl-CoA => Coenzyme A + TG(18:1(11Z)/22:4(7Z,10Z,13Z,16Z)/18:1(9Z)); enzyme: Diacylglycerol O-acyltransferase 1 (DGAT1)

Linked pathways:
Glycolysis via Dihydroxyacetone phosphate

Proteins:
Glycerol-3-phosphate acyltransferase 1, mitochondrial (GPAM, Q9HCL2); Glycerol-3-phosphate dehydrogenase [NAD(+)], cytoplasmic (GPD1, P21695); 1-acyl-sn-glycerol-3-phosphate acyltransferase alpha (AGPAT1, Q99943); Diacylglycerol O-acyltransferase 1 (DGAT1, O75907); Phosphatidate phosphatase LPIN1 (LPIN1, Q14693)

Metabolites:
Adrenoyl-CoA; Coenzyme A; DG(18:1(11Z)/22:4(7Z,10Z,13Z,16Z)/0:0); Dihydroxyacetone phosphate; Glycerol 3-phosphate; Hydrogen Ion; LPA(18:1(11Z)/0:0); NAD; NADH; Oleoyl-CoA; PA(18:1(11Z)/22:4(7Z,10Z,13Z,16Z)); Phosphate; TG(18:1(11Z)/22:4(7Z,10Z,13Z,16Z)/18:1(9Z)); Water; cis-Vaccenoyl-CoA

References:
PMID 18238778, PMID 21873652, PMID 16214399, PMID 8944226, PMID 24549054, PMID 7772607, PMID 14702039, PMID 17974005

Pathway: De Novo Triacylglycerol Biosynthesis TG(18:1(11Z)/22:4(7Z,10Z,13Z,16Z)/18:1(9Z)) (SMP0021994, PW022869)